Reactions with no subsystem in Bifidobacterium thermacidophilum (metagenomic species pangenome msp_1099c) (part 3 of 3)
Subsystem of Gut microbiome atlas model msp_1099c, a genome-scale metabolic model of Bifidobacterium thermacidophilum (metagenomic species pangenome msp_1099c). It holds 430 reactions.

- H2O + Amide -> NH3 + Carboxylic acid in the cytosol. rxn07056 (EC 3.5.1.1, 3.5.1.2, 3.5.1.3, 3.5.1.4, 3.5.1.5, 3.5.1.6, 3.5.1.12, 3.5.1.19, 3.5.1.20, 3.5.1.29, 3.5.1.30, 3.5.1.35, 3.5.1.38, 3.5.1.42, 3.5.1.43, 3.5.1.44), no gene assigned.
- NH3 + Amide -> H2O + H+ + Amidines in the cytosol. rxn07059 (EC 3.5.3.5, 3.5.3.6, 3.5.3.9, 3.5.3.12, 3.5.3.13), no gene assigned.
- UDPglucuronate + N-Acetyl-beta-D-galactosaminyl-(1->4)-beta-D- glucuronosylproteoglycan <-> UDP + beta-D-Glucuronosyl-(1->3)-N-acetyl-beta-D-galactosaminyl-(1->4)- beta-D-glucuronosylproteoglycan in the cytosol. alpha-D-glucuronate:N-acetyl-beta-D-galactosaminyl-(1->4)-beta-D- (EC 2.4.1.226), no gene assigned.
- NADH + H+ + Chinone -> NAD + Quinol in the cytosol. NADH:quinone oxidoreductase (EC 1.6.5.2), no gene assigned.
- NADPH + H+ + 3-oxo-cis-dodec-5-enoyl-[acyl-carrier protein] -> NADP + (R)-3-hydroxy-cis-dodec-5-enoyl-[acyl-carrier protein] in the cytosol. 3-oxoacyl-[acyl-carrier-protein] reductase (n-C12:1) (EC 1.1.1.100), no gene assigned.
- NADPH + H+ + 3-oxo-cis-myristol-7-eoyl-[acyl-carrier protein] -> NADP + (R)-3-hydroxy-cis-myristol-7-eoyl-[acyl-carrier protein] in the cytosol. 3-oxoacyl-[acyl-carrier-protein] reductase (n-C14:1) (EC 1.1.1.100), no gene assigned.
- NADPH + H+ + 3-oxo-cis-palm-9-eoyl-[acyl-carrier protein] -> NADP + (R)-3-hydroxy-cis-palm-9-eoyl-[acyl-carrier protein] in the cytosol. 3-oxoacyl-[acyl-carrier-protein] reductase (n-C16:1) (EC 1.1.1.100), no gene assigned.
- NADPH + H+ + 3-Oxooctadecanoyl-[acyl-carrier protein] -> NADP + R-3-Hydroxyoctadecanoyl-acyl-carrierprotein- in the cytosol. 3-oxoacyl-[acyl-carrier-protein] reductase (n-C18:0) (EC 1.1.1.100), no gene assigned.
- NADPH + H+ + 3-oxo-cis-vacc-11-enoyl-[acyl-carrier protein] -> NADP + (R)-3-hydroxy-cis-vacc-11-enoyl-[acyl-carrier protein] in the cytosol. 3-oxoacyl-[acyl-carrier-protein] reductase (n-C18:1) (EC 1.1.1.100), no gene assigned.
- NADPH + H+ + Acetoacetyl-ACP -> NADP + (R)-3-Hydroxyacyl-[acyl-carrier protein] in the cytosol. 3-oxoacyl-[acyl-carrier-protein] reductase (n-C4:0) (EC 1.1.1.100), no gene assigned.
- H2O + NAD + AIR -> NADH + 2 Formate + 4 H+ + 4-Amino-5-phosphomethyl-2-methylpyrimidine in the cytosol. 4-amino-2-methyl-5-phosphomethylpyrimidine synthetase, no gene assigned.
- S-Adenosyl-L-methionine + S + Dethiobiotin -> L-Methionine + H+ + BIOT + 5'-Deoxyadenosine in the cytosol. Biotin synthase (EC 2.8.1.6), no gene assigned.
- 2 S-Adenosyl-L-methionine + Phosphatidylglycerol dihexadec-9-enoyl -> 2 S-Adenosyl-homocysteine + 2 H+ + cyclopropane phosphatidylglycerol dihexadec-9,10-cyclo-anoyl in the cytosol. cyclopropane fatty acid synthase (Phosphatidylglycerol, n-C16:0) (EC 2.1.1.79), no gene assigned.
- 2 S-Adenosyl-L-methionine + Phosphatidylglycerol dioctadec-11-enoyl -> 2 S-Adenosyl-homocysteine + 2 H+ + cyclopropane phosphatidylglycerol dioctadec-11,12-cyclo-anoyl in the cytosol. cyclopropane fatty acid synthase (Phosphatidylglycerol, n-C18:0) (EC 2.1.1.79), no gene assigned.
- ATP + 1,2-Diacyl-sn-glycerol didodecanoyl -> ADP + 1,2-didodecanoyl-sn-glycerol 3-phosphate in the cytosol. diacylglycerol kinase (n-C12:0) (EC 2.7.1.107), no gene assigned.
- ATP + 1,2-Diacyl-sn-glycerol ditetradecanoyl -> ADP + 1,2-ditetradecanoyl-sn-glycerol 3-phosphate in the cytosol. diacylglycerol kinase (n-C14:0) (EC 2.7.1.107), no gene assigned.
- ATP + 1,2-Diacyl-sn-glycerol ditetradec-7-enoyl -> ADP + 1,2-ditetradec-7-enoyl-sn-glycerol 3-phosphate in the cytosol. diacylglycerol kinase (n-C14:1) (EC 2.7.1.107), no gene assigned.
- ATP + 1,2-Diacyl-sn-glycerol dihexadecanoyl -> ADP + 1,2-dihexadecanoyl-sn-glycerol 3-phosphate in the cytosol. diacylglycerol kinase (n-C16:0) (EC 2.7.1.107), no gene assigned.
- ATP + 1,2-Diacyl-sn-glycerol dihexadec-9-enoyl -> ADP + 1,2-dihexadec-9-enoyl-sn-glycerol 3-phosphate in the cytosol. diacylglycerol kinase (n-C16:1) (EC 2.7.1.107), no gene assigned.
- ATP + 1,2-Diacyl-sn-glycerol dioctadecanoyl -> ADP + 1,2-dioctadecanoyl-sn-glycerol 3-phosphate in the cytosol. diacylglycerol kinase (n-C18:0) (EC 2.7.1.107), no gene assigned.
- ATP + 1,2-Diacyl-sn-glycerol dioctadec-11-enoyl -> ADP + 1,2-dioctadec-11-enoyl-sn-glycerol 3-phosphate in the cytosol. diacylglycerol kinase (n-C18:1) (EC 2.7.1.107), no gene assigned.
- ATP + CoA + H+ + Decanoate -> PPi + AMP + Decanoyl-CoA in the cytosol. fatty-acid-CoA ligase (decanoate transport via vectoral Co-A coupling) (EC 6.2.1.3), no gene assigned.
- ATP + CoA + H+ + Hexanoate -> PPi + AMP + Hexanoyl-CoA in the cytosol. fatty-acid-CoA ligase (hexanoate transport via vectoral Co-A coupling) (EC 6.2.1.3), no gene assigned.
- ATP + CoA + H+ + octanoate -> PPi + AMP + Octanoyl-CoA in the cytosol. fatty-acid-CoA ligase (octanoate transport via vectoral Co-A coupling) (EC 6.2.1.3), no gene assigned.
- H2O + Glycerophosphoserine -> L-Serine + Glycerol-3-phosphate in the cytosol. Glycerophosphodiester phosphodiesterase (Glycerophosphoserine) (EC 3.1.4.46), no gene assigned.
- H2O + 1-Acyl-sn-glycero-3-phosphoethanolamine dodecanoyl -> H+ + Glycerophosphoethanolamine + ddca in the cytosol. Lysophospholipase L1 (2-acylglycerophosphoethanolamine, n-C12:0) (periplasm) (EC 3.1.1.5), no gene assigned.
- H2O + 1-Acyl-sn-glycero-3-phosphoethanolamine tetradecanoyl -> H+ + Glycerophosphoethanolamine + Myristic acid in the cytosol. Lysophospholipase L1 (2-acylglycerophosphoethanolamine, n-C14:0) (periplasm) (EC 3.1.1.5), no gene assigned.
- H2O + 1-Acyl-sn-glycero-3-phosphoethanolamine tetradec-7-enoyl -> H+ + Glycerophosphoethanolamine + tetradecenoate in the cytosol. Lysophospholipase L1 (2-acylglycerophosphoethanolamine, n-C14:1) (periplasm) (EC 3.1.1.5), no gene assigned.
- H2O + 1-Acyl-sn-glycero-3-phosphoethanolamine hexadecanoyl -> H+ + Palmitate + Glycerophosphoethanolamine in the cytosol. Lysophospholipase L1 (2-acylglycerophosphoethanolamine, n-C16:0) (periplasm) (EC 3.1.1.5), no gene assigned.
- H2O + 1-Acyl-sn-glycero-3-phosphoethanolamine hexadec-9-enoyl -> H+ + Glycerophosphoethanolamine + hexadecenoate in the cytosol. Lysophospholipase L1 (2-acylglycerophosphoethanolamine, n-C16:1) (periplasm) (EC 3.1.1.5), no gene assigned.
- H2O + H+ + L-2-Lysophosphatidylethanolamine -> Glycerophosphoethanolamine + ocdca in the cytosol. Lysophospholipase L1 (2-acylglycerophosphoethanolamine, n-C18:0) (periplasm) (EC 3.1.1.5), no gene assigned.
- H2O + L-2-Lysophosphatidylethanolamine -> H+ + Glycerophosphoethanolamine + octadecenoate in the cytosol. Lysophospholipase L1 (2-acylglycerophosphoethanolamine, n-C18:1) (periplasm) (EC 3.1.1.5), no gene assigned.
- H2O + 1-Acyl-sn-glycero-3-phosphoglycerol dodecanoyl -> H+ + ddca + Glycerophosphoglycerol in the cytosol. Lysophospholipase L1 (2-acylglycerophosphoglycerol, n-C12:0) (periplasm) (EC 3.1.1.5), no gene assigned.
- H2O + Glycerophosphoglycerol -> Glycerol-3-phosphate + Glycerol in the cytosol. Glycerophosphodiester phosphodiesterase (Glycerophosphoglycerol) (EC 3.1.4.46), no gene assigned.
- H2O + 1-Acyl-sn-glycero-3-phosphoglycerol tetradecanoyl -> H+ + Glycerophosphoglycerol + Myristic acid in the cytosol. Lysophospholipase L1 (2-acylglycerophosphoglycerol, n-C14:0) (periplasm) (EC 3.1.1.5), no gene assigned.
- H2O + 1-Acyl-sn-glycero-3-phosphoglycerol tetradec-7-enoyl -> H+ + Glycerophosphoglycerol + tetradecenoate in the cytosol. Lysophospholipase L1 (2-acylglycerophosphoglycerol, n-C14:1) (periplasm) (EC 3.1.1.5), no gene assigned.
- H2O + 1-Acyl-sn-glycero-3-phosphoglycerol hexadecanoyl -> H+ + Palmitate + Glycerophosphoglycerol in the cytosol. Lysophospholipase L1 (2-acylglycerophosphoglycerol, n-C16:0) (periplasm) (EC 3.1.1.5), no gene assigned.
- H2O + 1-Acyl-sn-glycero-3-phosphoglycerol hexadec-9-enoyl -> H+ + Glycerophosphoglycerol + hexadecenoate in the cytosol. Lysophospholipase L1 (2-acylglycerophosphoglycerol, n-C16:1) (periplasm) (EC 3.1.1.5), no gene assigned.
- H2O + 1-Acyl-sn-glycero-3-phosphoglycerol octadecanoyl -> H+ + ocdca + Glycerophosphoglycerol in the cytosol. Lysophospholipase L1 (2-acylglycerophosphoglycerol, n-C18:0) (periplasm) (EC 3.1.1.5), no gene assigned.
- H2O + 1-Acyl-sn-glycero-3-phosphoglycerol octadec-11-enoyl -> H+ + Glycerophosphoglycerol + octadecenoate in the cytosol. Lysophospholipase L1 (2-acylglycerophosphoglycerol, n-C18:1) (periplasm) (EC 3.1.1.5), no gene assigned.
- H2O + 2-dodecanoyl-sn-glycerol 3-phosphate -> H+ + Glycerol-3-phosphate + ddca in the cytosol. Lysophospholipase L2 (2-acylglycerophosphotidate, n-C12:0) (EC 3.1.1.5), no gene assigned.
- H2O + 2-tetradecanoyl-sn-glycerol 3-phosphate -> H+ + Glycerol-3-phosphate + Myristic acid in the cytosol. Lysophospholipase L2 (2-acylglycerophosphotidate, n-C14:0) (EC 3.1.1.5), no gene assigned.
- H2O + 2-tetradec-7-enoyl-sn-glycerol 3-phosphate -> H+ + Glycerol-3-phosphate + tetradecenoate in the cytosol. Lysophospholipase L2 (2-acylglycerophosphotidate, n-C14:1) (EC 3.1.1.5), no gene assigned.
- H2O + 2-hexadecanoyl-sn-glycerol 3-phosphate -> H+ + Glycerol-3-phosphate + Palmitate in the cytosol. Lysophospholipase L2 (2-acylglycerophosphotidate, n-C16:0) (EC 3.1.1.5), no gene assigned.
- H2O + 2-hexadec-9-enoyl-sn-glycerol 3-phosphate -> H+ + Glycerol-3-phosphate + hexadecenoate in the cytosol. Lysophospholipase L2 (2-acylglycerophosphotidate, n-C16:1) (EC 3.1.1.5), no gene assigned.
- H2O + 2-octadecanoyl-sn-glycerol 3-phosphate -> H+ + Glycerol-3-phosphate + ocdca in the cytosol. Lysophospholipase L2 (2-acylglycerophosphotidate, n-C18:0) (EC 3.1.1.5), no gene assigned.
- H2O + 2-octadec-11-enoyl-sn-glycerol 3-phosphate -> H+ + Glycerol-3-phosphate + octadecenoate in the cytosol. Lysophospholipase L2 (2-acylglycerophosphotidate, n-C18:1) (EC 3.1.1.5), no gene assigned.
- H2O + 2-Acyl-sn-glycero-3-phosphoethanolamine dodecanoyl -> H+ + Glycerophosphoethanolamine + ddca in the cytosol. Lysophospholipase L2 (2-acylglycerophosphoethanolamine, n-C12:0) (EC 3.1.1.5), no gene assigned.
- H2O + 2-Acyl-sn-glycero-3-phosphoethanolamine tetradecanoyl -> H+ + Glycerophosphoethanolamine + Myristic acid in the cytosol. Lysophospholipase L2 (2-acylglycerophosphoethanolamine, n-C14:0) (EC 3.1.1.5), no gene assigned.
- H2O + 2-Acyl-sn-glycero-3-phosphoethanolamine tetradec-7-enoyl -> H+ + Glycerophosphoethanolamine + tetradecenoate in the cytosol. Lysophospholipase L2 (2-acylglycerophosphoethanolamine, n-C14:1) (EC 3.1.1.5), no gene assigned.
- H2O + 2-Acyl-sn-glycero-3-phosphoethanolamine (n-C16:0) -> H+ + Palmitate + Glycerophosphoethanolamine in the cytosol. Lysophospholipase L2 (2-acylglycerophosphoethanolamine, n-C16:0) (EC 3.1.1.5), no gene assigned.
- H2O + 2-Acyl-sn-glycero-3-phosphoethanolamine hexadec-9-enoyl -> H+ + Glycerophosphoethanolamine + hexadecenoate in the cytosol. Lysophospholipase L2 (2-acylglycerophosphoethanolamine, n-C16:1) (EC 3.1.1.5), no gene assigned.
- H2O + 2-Acyl-sn-glycero-3-phosphoethanolamine (n-C18:0) -> H+ + Glycerophosphoethanolamine + ocdca in the cytosol. Lysophospholipase L2 (2-acylglycerophosphoethanolamine, n-C18:0) (EC 3.1.1.5), no gene assigned.
- H2O + 2-Acyl-sn-glycero-3-phosphoethanolamine octadec-11-enoyl -> H+ + Glycerophosphoethanolamine + octadecenoate in the cytosol. Lysophospholipase L2 (2-acylglycerophosphoethanolamine, n-C18:1) (EC 3.1.1.5), no gene assigned.
- H2O + 2-Acyl-sn-glycero-3-phosphoglycerol dodecanoyl -> H+ + ddca + Glycerophosphoglycerol in the cytosol. Lysophospholipase L2 (2-acylglycerophosphoglycerol, n-C12:0) (EC 3.1.1.5), no gene assigned.
- H2O + 2-Acyl-sn-glycero-3-phosphoglycerol tetradecanoyl -> H+ + Glycerophosphoglycerol + Myristic acid in the cytosol. Lysophospholipase L2 (2-acylglycerophosphoglycerol, n-C14:0) (EC 3.1.1.5), no gene assigned.
- H2O + 2-Acyl-sn-glycero-3-phosphoglycerol tetradec-7-enoyl -> H+ + Glycerophosphoglycerol + tetradecenoate in the cytosol. Lysophospholipase L2 (2-acylglycerophosphoglycerol, n-C14:1) (EC 3.1.1.5), no gene assigned.
- H2O + 2-Acyl-sn-glycero-3-phosphoglycerol hexadecanoyl -> H+ + Palmitate + Glycerophosphoglycerol in the cytosol. Lysophospholipase L2 (2-acylglycerophosphoglycerol, n-C16:0) (EC 3.1.1.5), no gene assigned.
- H2O + 2-Acyl-sn-glycero-3-phosphoglycerol hexadec-9-enoyl -> H+ + Glycerophosphoglycerol + hexadecenoate in the cytosol. Lysophospholipase L2 (2-acylglycerophosphoglycerol, n-C16:1) (EC 3.1.1.5), no gene assigned.
- H2O + 2-Acyl-sn-glycero-3-phosphoglycerol octadecanoyl -> H+ + ocdca + Glycerophosphoglycerol in the cytosol. Lysophospholipase L2 (2-acylglycerophosphoglycerol, n-C18:0) (EC 3.1.1.5), no gene assigned.
- H2O + 2-Acyl-sn-glycero-3-phosphoglycerol octadec-11-enoyl -> H+ + Glycerophosphoglycerol + octadecenoate in the cytosol. Lysophospholipase L2 (2-acylglycerophosphoglycerol, n-C18:1) (EC 3.1.1.5), no gene assigned.
- ATP + L-Lysine + H+ + tRNA(Lys) -> PPi + AMP + L-Lysine-tRNA (Lys) in the cytosol. Lysyl-tRNA synthetase (EC 6.1.1.6), no gene assigned.
- H2O + two disacharide linked murein units, pentapeptide crosslinked tetrapeptide (A2pm->D-ala) (middle of chain) <-> Ala-Ala + two disacharide linked murein units, tripeptide crosslinked tetrapeptide (A2pm->D-ala) (middle of chain) in the cytosol. murein L,D-carboxypeptidase (murein5px4p) (periplasm) (EC 3.4.17.13), no gene assigned.
- H2O + two linked disacharide pentapeptide murein units (uncrosslinked, middle of chain) <-> Ala-Ala + two linked disacharide pentapeptide and tripeptide murein units (uncrosslinked, middle of chain) in the cytosol. murein L,D-carboxypeptidase (murein5p5p) (periplasm) (EC 3.4.17.13), no gene assigned.
- H2O + two disacharide linked murein units, pentapeptide corsslinked tripeptide (A2pm->A2pm) (middle of chain) <-> Ala-Ala + two disacharide linked murein units, tripeptide crosslinked tripeptide (A2pm->A2pm) (middle of chain) in the cytosol. murein L,D-carboxypeptidase (murein5px3p) (periplasm) (EC 3.4.17.13), no gene assigned.
- H2O + GTP -> H+ + Guanosine + Triphosphate in the cytosol. Nucleoside triphosphate tripolyhydrolase (EC 3.1.5.1), no gene assigned.
- ATP + Phosphate + H+ <-> ADP + PPi in the cytosol. polyphosphate kinase (EC 2.7.4.1), no gene assigned.
- H2O + ATP + GTP + Sulfate -> Phosphate + PPi + GDP + APS in the cytosol. Sulfate adenyltransferase (EC 2.7.7.4), no gene assigned.
- NADH + H+ + L-Sorbose -> NAD + D-Gulitol in the cytosol. L-sorbitol dehydrogenase (L-sorbose-producing) (EC 1.1.1.14), no gene assigned.
- Amylose <-> Glycogen in the cytosol. 1,4-alpha-glucan branching enzyme (EC 2.4.1.18), no gene assigned.
- Phosphate + H+ + Glycogen <-> Glucose-1-phosphate + glycogen(n-1) in the cytosol. cpd00155 phosphorylase (EC 2.4.1.1), no gene assigned.
- Phosphate + H+ + branching glycogen <-> Glucose-1-phosphate + glycogen(n-1)branch in the cytosol. glycogen phosphorylase (EC 2.4.1.1), no gene assigned.
- Glycogen <-> branching glycogen in the cytosol. 1,4-alpha-glucan branching enzyme (glycogen -> bglycogen) (EC 2.4.1.18), no gene assigned.
- NADH + L-Glutamyl 5-phosphate <-> NAD + Phosphate + L-Glutamate5-semialdehyde in the cytosol. glutamate-5-semialdehyde dehydrogenase (EC 1.2.1.41), no gene assigned.
- ATP + CoA + H+ + hexacosanoate -> PPi + AMP + Hexacosanoyl-CoA in the cytosol. fatty-acid--CoA ligase (n-C26:0), peroxisomal (EC 6.2.1.3), no gene assigned.
- ATP + CoA + H+ + tetracosanoate -> PPi + AMP + Lignoceroyl-CoA in the cytosol. fatty-acid--CoA ligase (n-C24:0), peroxisomal (EC 6.2.1.3), no gene assigned.
- ATP + CoA + H+ + octadecynoate -> PPi + AMP + Octadecynoyl-CoA in the cytosol. fatty-acid--CoA ligase (octadecynoate) (EC 6.2.1.3), no gene assigned.
- S + Dethiobiotin -> 2 H+ + BIOT in the cytosol. biotin synthase (EC 2.8.1.6), no gene assigned.
- CTP + Mevalonic acid -> CDP + 5-phosphomevalonate in the cytosol. mevalonate kinase (ctp) (EC 2.7.1.36), no gene assigned.
- S-Adenosyl-L-methionine + Cytosine -> S-Adenosyl-homocysteine + H+ + 5-Methylcytosine in the cytosol. cytosine 5-methyltransferase (EC 2.1.1.37), no gene assigned.
- 2,3-Dihydroxy-3-methylvalerate -> H2O + (R)-2-Oxo-3-methylpentanoate in the cytosol. dihydroxy-acid dehydratase (2,3-dihydroxy-3-methylpentanoate) (EC 4.2.1.9), no gene assigned.
- Starch <-> Dextrin in the cytosol. alpha-amylase (EC 3.2.1.1), no gene assigned.
- 2 H2O + Arabinan <-> 3 L-Arabinose in the cytosol. alpha-N-arabinofuranosidase (EC 3.2.1.55), no gene assigned.
- H2O + 1,4-beta-D-Xylan <-> Xylose in the cytosol. xylan 1,4-beta-xylosidase (EC 3.2.1.37), no gene assigned.
- ATP + CoA + Fatty acid (Iso-C16:1) -> PPi + AMP + Iso-C16:1 CoA in the cytosol. fatty-acid--CoA ligase (Iso-C16:1) (EC 6.2.1.3), no gene assigned.
- ATP + CoA + Fatty acid (Anteiso-C17:1) -> PPi + AMP + Anteiso-C17:1 CoA in the cytosol. fatty-acid--CoA ligase (anteiso-C17:1) (EC 6.2.1.3), no gene assigned.
- ATP + CoA + Fatty acid (Iso-C17:1) -> PPi + AMP + Iso-C17:1 CoA in the cytosol. fatty-acid--CoA ligase (Iso-C17:1) (EC 6.2.1.3), no gene assigned.
- NAD + GTP -> NADP + GDP in the cytosol. NAD kinase (GTP) (EC 2.7.1.23), no gene assigned.
- NAD + dGTP -> NADP + dGDP in the cytosol. NAD kinase (dGTP) (EC 2.7.1.23), no gene assigned.
- H+ + 3-Phosphoglycerate + dGTP <-> 1,3-Bisphospho-D-glycerate + dGDP in the cytosol. rxn90002 (EC 2.7.2.3), no gene assigned.
- H2O + 1,3-Bisphospho-D-glycerate -> Phosphate + 2 H+ + 3-Phosphoglycerate in the cytosol. 3-Phospho-D-glyceroyl phosphate phosphohydrolase (EC 3.6.1.7), no gene assigned.
- H+ + dATP + 3-Phosphoglycerate <-> dADP + 1,3-Bisphospho-D-glycerate in the cytosol. rxn90003 (EC 2.7.2.3), no gene assigned.
- NAD + TTP -> NADP + dTDP in the cytosol. NAD kinase (dTTP) (EC 2.7.1.23), no gene assigned.
- H2O + ATP + Cbl <-> Phosphate + PPi + Calomide in the cytosol. cob(I)alamin adenosyltransferase (EC 2.5.1.17), no gene assigned.
- 45 CDPglycerol + N-Acetyl-beta-D-mannosaminyl-1,4-N-acetyl-D- glucosaminyldiphosphoundecaprenol -> 45 CMP + Prenol-45n teichoic acid in the cytosol. CDP-glycerol:poly(glycerophosphate) glycerophosphotransferase (EC 2.7.8.12), no gene assigned.
- CO2 + Diisoheptadecanoylphosphatidylethanolamine -> 2 H+ + Diisoheptadecanoylphosphatidylserine in the cytosol. isoheptadecanoyl-phosphatidylserine decarboxylase (EC 4.1.1.65), no gene assigned.
- CO2 + Dianteisoheptadecanoylphosphatidylethanolamine -> 2 H+ + Dianteisoheptadecanoylphosphatidylserine in the cytosol. anteisoheptadecanoyl-phosphatidylserine decarboxylase (EC 4.1.1.65), no gene assigned.
- CO2 + Diisotetradecanoylphosphatidylethanolamine -> 2 H+ + Diisotetradecanoylphosphatidylserine in the cytosol. isotetradecanoyl-phosphatidylserine decarboxylase (EC 4.1.1.65), no gene assigned.
- CO2 + Diisopentadecanoylphosphatidylethanolamine -> 2 H+ + Diisopentadecanoylphosphatidylserine in the cytosol. isopentadecanoyl-phosphatidylserine decarboxylase (EC 4.1.1.65), no gene assigned.
- CO2 + Dianteisopentadecanoylphosphatidylethanolamine -> 2 H+ + Dianteisopentadecanoylphosphatidylserine in the cytosol. anteisopentadecanoyl-phosphatidylserine decarboxylase (EC 4.1.1.65), no gene assigned.
- CO2 + Diisohexadecanoylphosphatidylethanolamine -> 2 H+ + Diisohexadecanoylphosphatidylserine in the cytosol. isohexadecanoyl-phosphatidylserine decarboxylase (EC 4.1.1.65), no gene assigned.
- ATP + 1,2-Diisoheptadecanoyl-sn-glycerol -> ADP + 1,2-diisoheptadecanoyl-sn-glycerol 3-phosphate in the cytosol. isoheptadecanoyl-Diacylglycerol kinase (EC 2.7.1.107), no gene assigned.
- ATP + 1,2-Dianteisoheptadecanoyl-sn-glycerol -> ADP + 1,2-dianteisoheptadecanoyl-sn-glycerol 3-phosphate in the cytosol. anteisoheptadecanoyl-Diacylglycerol kinase (EC 2.7.1.107), no gene assigned.
- ATP + 1,2-Diisotetradecanoyl-sn-glycerol -> ADP + 1,2-diisotetradecanoyl-sn-glycerol 3-phosphate in the cytosol. isotetradecanoyl-Diacylglycerol kinase (EC 2.7.1.107), no gene assigned.
- ATP + 1,2-Diisopentadecanoyl-sn-glycerol -> ADP + 1,2-diisopentadecanoyl-sn-glycerol 3-phosphate in the cytosol. isopentadecanoyl-Diacylglycerol kinase (EC 2.7.1.107), no gene assigned.
- ATP + 1,2-Dianteisopentadecanoyl-sn-glycerol -> ADP + 1,2-dianteisopentadecanoyl-sn-glycerol 3-phosphate in the cytosol. anteisopentadecanoyl-Diacylglycerol kinase (EC 2.7.1.107), no gene assigned.
- ATP + 1,2-Diisohexadecanoyl-sn-glycerol -> ADP + 1,2-diisohexadecanoyl-sn-glycerol 3-phosphate in the cytosol. isohexadecanoyl-Diacylglycerol kinase (EC 2.7.1.107), no gene assigned.
- 24 CDPglycerol + Diglucosyl-1,2 dipalmitoylglycerol -> 24 CMP + Palmitoyllipoteichoic acid (n=24), linked, unsubstituted in the cytosol. palmitoyl-lipoteichoic acid synthesis (n=24), linked, unsubstituted (EC 2.7.8.12), no gene assigned.
- 24 CDPglycerol + Diglucosyl-1,2 dimyristoylglycerol -> 24 CMP + Myristoyllipoteichoic acid (n=24), linked, unsubstituted in the cytosol. myristoyl-lipoteichoic acid synthesis (n=24), linked, unsubstituted (EC 2.7.8.12), no gene assigned.
- 24 CDPglycerol + Diglucosyl-1,2 distearoylglycerol -> 24 CMP + Stearoyllipoteichoic acid (n=24), linked, unsubstituted in the cytosol. stearoyl-lipoteichoic acid synthesis (n=24), linked, unsubstituted (EC 2.7.8.12), no gene assigned.
- 24 CDPglycerol + Diglucosyl-1,2 diisoheptadecanoylglycerol -> 24 CMP + Isoheptadecanoyllipoteichoic acid (n=24), linked, unsubstituted in the cytosol. isoheptadecanoyl-lipoteichoic acid synthesis (n=24), linked, unsubstituted (EC 2.7.8.12), no gene assigned.
- 24 CDPglycerol + Diglucosyl-1,2 dianteisoheptadecanoylglycerol -> 24 CMP + Anteisoheptadecanoyllipoteichoic acid (n=24), linked, unsubstituted in the cytosol. anteisoheptadecanoyl-lipoteichoic acid synthesis (n=24), linked, unsubstituted (EC 2.7.8.12), no gene assigned.
- 24 CDPglycerol + Diglucosyl-1,2 diisotetradecanoylglycerol -> 24 CMP + Isotetradecanoyllipoteichoic acid (n=24), linked, unsubstituted in the cytosol. isotetradecanoyl-lipoteichoic acid synthesis (n=24), linked, unsubstituted (EC 2.7.8.12), no gene assigned.
- 24 CDPglycerol + Diglucosyl-1,2 diisopentadecanoylglycerol -> 24 CMP + Isopentadecanoyllipoteichoic acid (n=24), linked, unsubstituted in the cytosol. isopentadecanoyl-lipoteichoic acid synthesis (n=24), linked, unsubstituted (EC 2.7.8.12), no gene assigned.
- 24 CDPglycerol + Diglucosyl-1,2 dianteisopentadecanoylglycerol -> 24 CMP + Anteisopentadecanoyllipoteichoic acid (n=24), linked, unsubstituted in the cytosol. anteisopentadecanoyl-lipoteichoic acid synthesis (n=24), linked, unsubstituted (EC 2.7.8.12), no gene assigned.
- 24 CDPglycerol + Diglucosyl-1,2 diisohexadecanoylglycerol -> 24 CMP + Isohexadecanoyllipoteichoic acid (n=24), linked, unsubstituted in the cytosol. isohexadecanoyl-lipoteichoic acid synthesis (n=24), linked, unsubstituted (EC 2.7.8.12), no gene assigned.
- ATP + CoA + H+ + fa1 -> PPi + AMP + Iso-C14:0 CoA in the cytosol. fatty-acid--CoA ligase (Iso-C14:0) (EC 6.2.1.3), no gene assigned.
- ATP + CoA + H+ + fa4 -> PPi + AMP + Anteiso-C15:0 CoA in the cytosol. fatty-acid--CoA ligase (anteiso-C15:0) (EC 6.2.1.3), no gene assigned.
- ATP + CoA + H+ + fa3 -> PPi + AMP + Iso-C15:0 CoA in the cytosol. fatty-acid--CoA ligase (Iso-C15:0) (EC 6.2.1.3), no gene assigned.
- ATP + CoA + H+ + fa6 -> PPi + AMP + Iso-C16:0 CoA in the cytosol. fatty-acid--CoA ligase (Iso-C16:0) (EC 6.2.1.3), no gene assigned.
- ATP + CoA + H+ + fa12 -> PPi + AMP + Anteiso-C17:0 CoA in the cytosol. fatty-acid--CoA ligase (anteiso-C17:0) (EC 6.2.1.3), no gene assigned.
- ATP + CoA + H+ + fa11 -> PPi + AMP + Iso-C17:0 CoA in the cytosol. fatty-acid--CoA ligase (Iso-C17:0) (EC 6.2.1.3), no gene assigned.
- S-Adenosyl-L-methionine + tRNA uridine -> S-Adenosyl-homocysteine + H+ + tRNA containing thymine in the cytosol. S-Adenosyl-L-methionine:tRNA (uracil-5-)-methyltransferase (EC 2.1.1.35), no gene assigned.
- S-Adenosyl-L-methionine + tRNA guanine -> S-Adenosyl-homocysteine + H+ + tRNA containing N1-methylguanine in the cytosol. S-Adenosyl-L-methionine:tRNA (guanine-N1-)-methyltransferase (EC 2.1.1.31), no gene assigned.
- S-Adenosyl-L-methionine + tRNA guanine -> S-Adenosyl-homocysteine + H+ + tRNA containing 2'-O-methylguanosine in the cytosol. S-Adenosyl-L-methionine:tRNA (guanosine-2'-O-)-methyltransferase (EC 2.1.1.34), no gene assigned.
- H2O + Penicillin G -> H+ + Benzylpenicilloic acid in the cytosol. rxn11599 (EC 3.5.2.6), no gene assigned.
- S-Adenosyl-L-methionine + tRNA UpsiC -> S-Adenosyl-homocysteine + H+ + tRNA TpsiC in the cytosol. S-Adenosyl-L-methionine:tRNA (uracil-5-)-methyltransferase (EC 2.1.1.35), no gene assigned.
- Fe2+ + Protoporphyrin <-> Heme + 2 H+ in the cytosol. ferrochelatase, no gene assigned.
- PPi + AICAR <-> PRPP + C04051 in the cytosol. adenine phosphoribosyltransferase (EC 2.4.2.7), no gene assigned.
- H2O + Crotonyl-CoA <-> 3-Hydroxybutyryl-CoA in the cytosol. 3-Hydroxybutyryl-CoA-hydratase, no gene assigned.
- NAD + 3-Hydroxybutyryl-CoA <-> NADH + H+ + Acetoacetyl-CoA in the cytosol. 3-Hydroxybutyryl-CoA-reductase, no gene assigned.
- NADP + H+ + ferrodoxin (reduced form 4:2) <-> NADPH + ferrodoxin (oxidized form 4:2) in the cytosol. ferredoxin-NADP reductase (EC 1.18.1.2), no gene assigned.
- L-Proline + Ubiquinone-8 -> H+ + 1-Pyrroline-5-carboxylate + Ubiquinol-8 in the cytosol. proline oxidase (EC 1.5.1.2), no gene assigned.
- 4-Aminobutanal + 1,3-Propanediamine + FADH2 -> H2O + FAD + Spermidine in the cytosol. Spermidine dehydrogenase, no gene assigned.
- 2 Undecaprenyl-diphospho-N-acetylmuramoyl--N-acetylglucosamine-L-ala-D-glu-meso-2-6-diaminopimeloyl-D-ala-D-ala -> 2 H+ + 2 Bactoprenyl diphosphate + two linked disacharide pentapeptide murein units (uncrosslinked, middle of chain) in the cytosol. Peptidoglycan subunit synthesis, no gene assigned.
- ATP + N-Acetyl-D-hexosamine <-> ADP + N-Acetyl-alpha-D-hexosamine 1-phosphate in the cytosol. ATP:N-acetyl-D-hexosamine 1-phosphotransferase (EC 2.7.1.162), no gene assigned.
- H2O + N-Acyl-L-homoserine lactone <-> N-Acyl-L-homoserine in the cytosol. N-acyl-L-homoserine-lactone lactonohydrolase (EC 3.1.1.81), no gene assigned.
- ATP + Protein tyrosine -> ADP + Protein tyrosine phosphate in the cytosol. ATP:[protein]-L-tyrosine O-phosphotransferase (receptor-type) (EC 2.7.10.1, 2.7.10.2, 2.7.12.1, 2.7.12.2), no gene assigned.
- H2O + Protein tyrosine phosphate -> Phosphate + H+ + Protein tyrosine in the cytosol. Protein-tyrosine-phosphate phosphohydrolase (EC 3.1.3.48), no gene assigned.
- NADPH + H+ + flavodoxin (oxidized) <-> NADP + flavodoxin (reduced) in the cytosol. flavodoxin reductase (NADPH) (EC 1.18.1.2), no gene assigned.
- ATP + flavodoxin (reduced) <-> H2O + dATP + flavodoxin (oxidized) in the cytosol. ribonucleoside-triphosphate reductase (ATP) (flavodoxin), no gene assigned.
- CTP + flavodoxin (reduced) <-> H2O + dCTP + flavodoxin (oxidized) in the cytosol. ribonucleoside-triphosphate reductase (CTP) (flavodoxin), no gene assigned.